One subsystem of AGORA2 Bacillus thuringiensis IBL 4222, a genome-scale metabolic model of Bacillus thuringiensis IBL 4222, version 2.01: 18 reactions and 7 genes.

1. Hydrolysis of L-alanyl-L-aspartate, EC 3.4.11.23
   L-alanyl-L-aspartate + H2O <=> L-alanine + L-aspartate  (cytosol)
   Genes: (BTHUR0014_RS07430 or BTHUR0014_RS00620 or BTHUR0014_RS24895) or BTHUR0014_RS22900 or (BTHUR0014_RS17855 or BTHUR0014_RS19415) or BTHUR0014_RS11430

2. Hydrolysis of L-alanyl-L-glutamine, EC 3.4.11.23
   L-alanyl-L-glutamine + H2O <=> L-alanine + L-glutamine  (cytosol)
   Genes: (BTHUR0014_RS00620 or BTHUR0014_RS07430 or BTHUR0014_RS24895) or BTHUR0014_RS22900 or (BTHUR0014_RS17855 or BTHUR0014_RS19415) or BTHUR0014_RS11430

3. Hydrolysis of L-alanyl-L-glutamate, EC 3.4.11.23
   L-alanyl-L-glutamate + H2O <=> L-alanine + L-glutamate  (cytosol)
   Genes: (BTHUR0014_RS07430 or BTHUR0014_RS00620 or BTHUR0014_RS24895) or BTHUR0014_RS22900 or (BTHUR0014_RS17855 or BTHUR0014_RS19415) or BTHUR0014_RS11430

4. Hydrolysis of L-alanylglycine, EC 3.4.11.23
   L-alanylglycine + H2O <=> L-alanine + Glycine  (cytosol)
   Genes: (BTHUR0014_RS24895 or BTHUR0014_RS07430 or BTHUR0014_RS00620) or BTHUR0014_RS22900 or (BTHUR0014_RS17855 or BTHUR0014_RS19415) or BTHUR0014_RS11430

5. Hydrolysis of L-alanyl-L-histidine, EC 3.4.11.23
   L-alanyl-L-histidine + H2O <=> L-alanine + L-histidine  (cytosol)
   Genes: (BTHUR0014_RS00620 or BTHUR0014_RS07430 or BTHUR0014_RS24895) or BTHUR0014_RS22900 or (BTHUR0014_RS17855 or BTHUR0014_RS19415) or BTHUR0014_RS11430

6. Hydrolysis of L-alanyl-L-leucine, EC 3.4.11.23
   L-alanyl-L-leucine + H2O <=> L-alanine + L-leucine  (cytosol)
   Genes: (BTHUR0014_RS00620 or BTHUR0014_RS07430 or BTHUR0014_RS24895) or BTHUR0014_RS22900 or (BTHUR0014_RS17855 or BTHUR0014_RS19415) or BTHUR0014_RS11430

7. Hydrolysis of L-alanyl-L-threonine, EC 3.4.11.23
   L-alanyl-L-threonine + H2O <=> L-alanine + L-threonine  (cytosol)
   Genes: (BTHUR0014_RS24895 or BTHUR0014_RS07430 or BTHUR0014_RS00620) or BTHUR0014_RS22900 or (BTHUR0014_RS19415 or BTHUR0014_RS17855) or BTHUR0014_RS11430

8. Hydrolysis of L-methionyl-L-alanine, EC 3.4.11.23
   H2O + L-methionyl-L-alanine <=> L-alanine + L-methionine  (cytosol)
   Genes: (BTHUR0014_RS00620 or BTHUR0014_RS07430 or BTHUR0014_RS24895) or BTHUR0014_RS22900 or (BTHUR0014_RS17855 or BTHUR0014_RS19415) or BTHUR0014_RS11430

9. Hydrolysis of Glycyl-L-methionine, EC 3.4.11.23
   Glycyl-L-methionine + H2O <=> Glycine + L-methionine  (cytosol)
   Genes: (BTHUR0014_RS07430 or BTHUR0014_RS00620 or BTHUR0014_RS24895) or BTHUR0014_RS22900 or (BTHUR0014_RS19415 or BTHUR0014_RS17855) or BTHUR0014_RS11430

10. Hydrolysis of Glycyl-L-asparagine, EC 3.4.11.23
   Glycyl-L-asparagine + H2O <=> L-asparagine + Glycine  (cytosol)
   Genes: (BTHUR0014_RS00620 or BTHUR0014_RS07430 or BTHUR0014_RS24895) or BTHUR0014_RS22900 or (BTHUR0014_RS19415 or BTHUR0014_RS17855) or BTHUR0014_RS11430

11. Hydrolysis of Glycyl-L-aspartate, EC 3.4.11.23
   Glycyl-L-aspartate + H2O <=> L-aspartate + Glycine  (cytosol)
   Genes: (BTHUR0014_RS24895 or BTHUR0014_RS00620 or BTHUR0014_RS07430) or BTHUR0014_RS22900 or (BTHUR0014_RS19415 or BTHUR0014_RS17855) or BTHUR0014_RS11430

12. Hydrolysis of Glycyl-L-glutamine, EC 3.4.11.23
   Glycyl-L-glutamine + H2O <=> L-glutamine + Glycine  (cytosol)
   Genes: (BTHUR0014_RS00620 or BTHUR0014_RS07430 or BTHUR0014_RS24895) or BTHUR0014_RS22900 or (BTHUR0014_RS19415 or BTHUR0014_RS17855) or BTHUR0014_RS11430

13. Hydrolysis of Glycyl-L-glutamate, EC 3.4.11.23
   Glycyl-L-glutamate + H2O <=> L-glutamate + Glycine  (cytosol)
   Genes: (BTHUR0014_RS24895 or BTHUR0014_RS07430 or BTHUR0014_RS00620) or BTHUR0014_RS22900 or (BTHUR0014_RS17855 or BTHUR0014_RS19415) or BTHUR0014_RS11430

14. Hydrolysis of Glycylleucine, EC 3.4.11.2
   Glycylleucine + H2O <=> Glycine + L-leucine  (cytosol)
   Genes: (BTHUR0014_RS24895 or BTHUR0014_RS07430 or BTHUR0014_RS00620) or BTHUR0014_RS22900 or (BTHUR0014_RS17855 or BTHUR0014_RS19415) or BTHUR0014_RS11430

15. Hydrolysis of Glycylphenylalanine, EC 3.4.11.2
   Glycylphenylalanine + H2O <=> Glycine + L-phenylalanine  (cytosol)
   Genes: (BTHUR0014_RS07430 or BTHUR0014_RS00620 or BTHUR0014_RS24895) or BTHUR0014_RS22900 or (BTHUR0014_RS19415 or BTHUR0014_RS17855) or BTHUR0014_RS11430

16. Hydrolysis of Prolylglycine, EC 3.4.13.18
   Glycylproline + H2O <=> Glycine + L-proline  (cytosol)
   Genes: (BTHUR0014_RS00620 or BTHUR0014_RS07430 or BTHUR0014_RS24895) or BTHUR0014_RS22900 or (BTHUR0014_RS17855 or BTHUR0014_RS19415) or BTHUR0014_RS11430

17. Hydrolysis of Glycyl-L-tyrosine, EC 3.4.11.23
   Glycyl-L-tyrosine + H2O <=> Glycine + L-tyrosine  (cytosol)
   Genes: (BTHUR0014_RS24895 or BTHUR0014_RS07430 or BTHUR0014_RS00620) or BTHUR0014_RS22900 or (BTHUR0014_RS19415 or BTHUR0014_RS17855) or BTHUR0014_RS11430

18. Gly-Cys aminopeptidase
   Gly-Cys + H2O => L-cysteine + Glycine  (cytosol)
   Genes: (BTHUR0014_RS07430 or BTHUR0014_RS00620 or BTHUR0014_RS24895) or BTHUR0014_RS22900 or (BTHUR0014_RS19415 or BTHUR0014_RS17855) or BTHUR0014_RS11430

Genes: BTHUR0014_RS07430, BTHUR0014_RS00620, BTHUR0014_RS24895, BTHUR0014_RS22900, BTHUR0014_RS17855, BTHUR0014_RS19415, BTHUR0014_RS11430

Subsystem: Peptide metabolism